One subsystem of iMS837_modified (MSBIDynamics/SE7942_beta_hydroxyaspartate_GEM), a genome-scale metabolic model of Synechococcus elongatus PCC 7942 = FACHB-805: 3 reactions and 3 genes.
The model file names no subsystems; reactions are grouped by the subsystem or pathway that their identifiers have in BiGG, VMH, KEGG or MetaCyc, so a group may be only a fragment of its pathway.

1. Cyanate lyase
   Cyanate + H+ + HCO3- -> Carbamate + CO2  (cytosol)
   Genes: Synpcc7942_2104

2. Nitrite reductase (ferredoxin)
   2 Reduced ferredoxin + 4 H+ + Nitrate -> 2 Oxidized ferredoxin + H2O + Nitrite  (cytosol)
   Genes: Synpcc7942_1235

3. Nitrite reductase (ferredoxin)
   6 Reduced ferredoxin + 14 H+ + Nitrite -> 6 Oxidized ferredoxin + 2 H2O + ammonium ion  (cytosol)
   Genes: Synpcc7942_1240

Subsystem: Nitrogen metabolism